A KEGG organism pathway
Organism: Enterobacter sp. JJBC (Prokaryotes > Bacteria > Enterobacteria > Enterobacter)
Projected from a reference pathway through KEGG orthologs, so not all of it need apply to this organism.
Only part of this genome's gene assignments is listed here.

Reaction sequence 1:
1. L-Glutamate => gamma-L-Glutamyl-L-cysteine. ATP + L-Glutamate + L-Cysteine <=> ADP + Orthophosphate + gamma-L-Glutamyl-L-cysteine (R00894, EC 6.3.2.2). Catalysed by glutamate---cysteine ligase: gshA (RY075_17800); glutamate---cysteine ligase / carboxylate-amine ligase: RY075_06070.
2. gamma-L-Glutamyl-L-cysteine => Glutathione. ATP + gamma-L-Glutamyl-L-cysteine + Glycine <=> ADP + Orthophosphate + Glutathione (R00497, EC 6.3.2.3). Catalysed by glutathione synthase: gshB (RY075_19175).

Further reactions:
NADPH + Glutathione disulfide => NADP+ + Glutathione. 2 Glutathione + NADP+ <=> Glutathione disulfide + NADPH + H+ (R00115, EC 1.8.1.7). Catalysed by glutathione reductase (NADPH): gorA (RY075_21960).
Glutathione => Cys-Gly + L-Glutamate. Glutathione + H2O <=> Cys-Gly + L-Glutamate (R00494, EC 3.4.19.13). Catalysed by gamma-glutamyltranspeptidase / glutathione hydrolase: ggt (RY075_21660).
Cys-Gly => Glycine + L-Cysteine. Cys-Gly + H2O <=> L-Cysteine + Glycine (R00899, EC 3.4.11.2, 3.4.11.23, 3.4.13.-). Catalysed by aminopeptidase N: pepN (RY075_08040); dipeptidase D: pepD (RY075_04960); PepB aminopeptidase: pepB (RY075_16800).
Glutathione + L-Amino acid => (5-L-Glutamyl)-L-amino acid + Cys-Gly. Glutathione + L-Amino acid <=> Cys-Gly + (5-L-Glutamyl)-L-amino acid (R01262, EC 2.3.2.2). Catalysed by gamma-glutamyltranspeptidase / glutathione hydrolase: ggt.
Spermidine + Glutathione => Glutathionylspermidine. ATP + Glutathione + Spermidine <=> ADP + Orthophosphate + Glutathionylspermidine (R01917, EC 6.3.1.8). Catalysed by glutathionylspermidine amidase/synthetase: gss (RY075_19650).
Glutathionylspermidine => Spermidine + Glutathione. Glutathionylspermidine + H2O <=> Glutathione + Spermidine (R01918, EC 3.5.1.78). Catalysed by glutathionylspermidine amidase/synthetase: gss.
R-S-Glutathione => R-S-Cysteinylglycine + L-Glutamate. R-S-Glutathione + H2O <=> R-S-Cysteinylglycine + L-Glutamate (R03916, EC 2.3.2.2). Catalysed by gamma-glutamyltranspeptidase / glutathione hydrolase: ggt.
R-S-Cysteinylglycine => S-Substituted L-cysteine + Glycine. R-S-Cysteinylglycine + H2O <=> S-Substituted L-cysteine + Glycine (R04951, EC 3.4.11.2, 3.4.11.23, 3.4.13.-). Catalysed by aminopeptidase N: pepN; dipeptidase D: pepD; PepB aminopeptidase: pepB.
NADP+ => NADPH. Isocitrate + NADP+ <=> 2-Oxoglutarate + CO2 + NADPH + H+ (R00267, EC 1.1.1.42). Catalysed by isocitrate dehydrogenase: icd (RY075_08895).
NADP+ => NADPH. 6-Phospho-D-gluconate + NADP+ <=> D-Ribulose 5-phosphate + CO2 + NADPH + H+ (R01528, EC 1.1.1.44). Catalysed by 6-phosphogluconate dehydrogenase: gndA (RY075_14945).
NADP+ => NADPH. beta-D-Glucose 6-phosphate + NADP+ <=> D-Glucono-1,5-lactone 6-phosphate + NADPH + H+ (R02736, EC 1.1.1.363, 1.1.1.49). Catalysed by glucose-6-phosphate 1-dehydrogenase: zwf (RY075_14050).
L-Ornithine => Putrescine. L-Ornithine <=> Putrescine + CO2 (R00670, EC 4.1.1.17). Catalysed by ornithine decarboxylase: RY075_19310.

The pathway described above: Glutathione metabolism - Enterobacter sp. JJBC
KEGG pathway entj00480
Class: Metabolism > Metabolism of other amino acids

Modules complete in this genome:
Glutathione biosynthesis, glutamate => glutathione (M00118)
